Transport, Inner Membrane in an organism or community that the file does not name (part 1 of 2)
Subsystem of NT5046 (franciscozorrilla/melanie_screen_GEMs), a genome-scale metabolic model of an organism or community that the file does not name. It holds 219 reactions and 80 genes.
The model file names no subsystems; reactions are grouped by the subsystem or pathway that their identifiers have in BiGG, VMH, KEGG or MetaCyc, so a group may be only a fragment of its pathway.

- 1,2-Diacyl-sn-glycerol (didodecanoyl, n-C12:0) [periplasm] → 1,2-Diacyl-sn-glycerol (didodecanoyl, n-C12:0) [cytosol]. 1,2 diacylglycerol transport via flipping (periplasm to cytoplasm, n-C12:0), no gene assigned.
- 1,2-Diacyl-sn-glycerol (ditetradecanoyl, n-C14:0) [periplasm] → 1,2-Diacyl-sn-glycerol (ditetradecanoyl, n-C14:0) [cytosol]. 1,2 diacylglycerol transport via flipping (periplasm to cytoplasm, n-C14:0), no gene assigned.
- 1,2-Diacyl-sn-glycerol (ditetradec-7-enoyl, n-C14:1) [periplasm] → 1,2-Diacyl-sn-glycerol (ditetradec-7-enoyl, n-C14:1) [cytosol]. 1,2 diacylglycerol transport via flipping (periplasm to cytoplasm, n-C14:1), no gene assigned.
- 1,2-Diacyl-sn-glycerol (dihexadecanoyl, n-C16:0) [periplasm] → 1,2-Diacyl-sn-glycerol (dihexadecanoyl, n-C16:0) [cytosol]. 1,2 diacylglycerol transport via flipping (periplasm to cytoplasm, n-C16:0), no gene assigned.
- 1,2-Diacyl-sn-glycerol (dihexadec-9-enoyl, n-C16:1) [periplasm] → 1,2-Diacyl-sn-glycerol (dihexadec-9-enoyl, n-C16:1) [cytosol]. 1,2 diacylglycerol transport via flipping (periplasm to cytoplasm, n-C16:1), no gene assigned.
- 1,2-Diacyl-sn-glycerol (dioctadecanoyl, n-C18:0) [periplasm] → 1,2-Diacyl-sn-glycerol (dioctadecanoyl, n-C18:0) [cytosol]. 1,2 diacylglycerol transport via flipping (periplasm to cytoplasm, n-C18:0), no gene assigned.
- 1,2-Diacyl-sn-glycerol (dioctadec-11-enoyl, n-C18:1) [periplasm] → 1,2-Diacyl-sn-glycerol (dioctadec-11-enoyl, n-C18:1) [cytosol]. 1,2 diacylglycerol transport via flipping (periplasm to cytoplasm, n-C18:1), no gene assigned.
- (R)-Propane-1,2-diol [periplasm] ⇌ (R)-Propane-1,2-diol [cytosol]. (R)-Propane-1,2-diol facilitated transport (periplasm), no gene assigned.
- 1,3-Propanediol [periplasm] ⇌ 1,3-Propanediol [cytosol]. 1,3-propanediol transporter (facilitated diffusion, periplasm), no gene assigned.
- ATP [cytosol] + H2O [cytosol] + 1,4-alpha-D-glucan [periplasm] → 1,4-alpha-D-glucan [cytosol] + ADP [cytosol] + H+ [cytosol] + Phosphate [cytosol]. 1,4-alpha-D-glucan transport via ABC system (periplasm), encoded by NZ_CP027002_1_1751 or NZ_CP027002_1_2323 or (NZ_CP027002_1_1751 and NZ_CP027002_1_2323).
- 2,3-diaminopropionate [periplasm] + H+ [periplasm] → 2,3-diaminopropionate [cytosol] + H+ [cytosol]. 2,3-diaminopropionate transport in via proton symport, no gene assigned.
- 2-dodecanoyl-sn-glycerol 3-phosphate [periplasm] → 2-dodecanoyl-sn-glycerol 3-phosphate [cytosol]. 2-Acyl-sn-glycero-3-phosphatidate (n-C12:0) transporter via facilitated diffusion (periplasm), no gene assigned.
- 2-tetradecanoyl-sn-glycerol 3-phosphate [periplasm] → 2-tetradecanoyl-sn-glycerol 3-phosphate [cytosol]. 2-Acyl-sn-glycero-3-phosphatidate (n-C14:0) transporter via facilitated diffusion (periplasm), no gene assigned.
- 2-hexadec-9-enoyl-sn-glycerol 3-phosphate [periplasm] → 2-hexadec-9-enoyl-sn-glycerol 3-phosphate [cytosol]. 2-Acyl-sn-glycero-3-phosphatidate (n-C16:1) transporter via facilitated diffusion (periplasm), no gene assigned.
- 2-octadecanoyl-sn-glycerol 3-phosphate [periplasm] → 2-octadecanoyl-sn-glycerol 3-phosphate [cytosol]. 2-Acyl-sn-glycero-3-phosphatidate (n-C18:0) transporter via facilitated diffusion (periplasm), no gene assigned.
- 2-octadec-11-enoyl-sn-glycerol 3-phosphate [periplasm] → 2-octadec-11-enoyl-sn-glycerol 3-phosphate [cytosol]. 2-Acyl-sn-glycero-3-phosphatidate (n-C18:1) transporter via facilitated diffusion (periplasm), no gene assigned.
- 2-Acyl-sn-glycero-3-phosphoethanolamine (n-C12:0) [periplasm] → 2-Acyl-sn-glycero-3-phosphoethanolamine (n-C12:0) [cytosol]. 2-Acyl-sn-glycero-3-phosphoethanolamine (n-C12:0) transporter via facilitated diffusion (periplasm), no gene assigned.
- 2-Acyl-sn-glycero-3-phosphoethanolamine (n-C14:0) [periplasm] → 2-Acyl-sn-glycero-3-phosphoethanolamine (n-C14:0) [cytosol]. 2-Acyl-sn-glycero-3-phosphoethanolamine (n-C14:0) transporter via facilitated diffusion (periplasm), no gene assigned.
- 2-Acyl-sn-glycero-3-phosphoethanolamine (n-C14:1) [periplasm] → 2-Acyl-sn-glycero-3-phosphoethanolamine (n-C14:1) [cytosol]. 2-Acyl-sn-glycero-3-phosphoethanolamine (n-C14:1) transporter via facilitated diffusion (periplasm), no gene assigned.
- 2-Acyl-sn-glycero-3-phosphoethanolamine (n-C16:0) [periplasm] → 2-Acyl-sn-glycero-3-phosphoethanolamine (n-C16:0) [cytosol]. 2-Acyl-sn-glycero-3-phosphoethanolamine (n-C16:0) transporter via facilitated diffusion (periplasm), no gene assigned.
- 2-Acyl-sn-glycero-3-phosphoethanolamine (n-C16:1) [periplasm] → 2-Acyl-sn-glycero-3-phosphoethanolamine (n-C16:1) [cytosol]. 2-Acyl-sn-glycero-3-phosphoethanolamine (n-C16:1) transporter via facilitated diffusion (periplasm), no gene assigned.
- 2-Acyl-sn-glycero-3-phosphoethanolamine (n-C18:0) [periplasm] → 2-Acyl-sn-glycero-3-phosphoethanolamine (n-C18:0) [cytosol]. 2-Acyl-sn-glycero-3-phosphoethanolamine (n-C18:0) transporter via facilitated diffusion (periplasm), no gene assigned.
- 2-Acyl-sn-glycero-3-phosphoethanolamine (n-C18:1) [periplasm] → 2-Acyl-sn-glycero-3-phosphoethanolamine (n-C18:1) [cytosol]. 2-Acyl-sn-glycero-3-phosphoethanolamine (n-C18:1) transporter via facilitated diffusion (periplasm), no gene assigned.
- 2-Acyl-sn-glycero-3-phosphoglycerol (n-C12:0) [periplasm] → 2-Acyl-sn-glycero-3-phosphoglycerol (n-C12:0) [cytosol]. 2-Acyl-sn-glycero-3-phosphoglycerol (n-C12:0) transporter via facilitated diffusion (periplasm), no gene assigned.
- 2-Acyl-sn-glycero-3-phosphoglycerol (n-C14:0) [periplasm] → 2-Acyl-sn-glycero-3-phosphoglycerol (n-C14:0) [cytosol]. 2-Acyl-sn-glycero-3-phosphoglycerol (n-C14:0) transporter via facilitated diffusion (periplasm), no gene assigned.
- 2-Acyl-sn-glycero-3-phosphoglycerol (n-C14:1) [periplasm] → 2-Acyl-sn-glycero-3-phosphoglycerol (n-C14:1) [cytosol]. 2-Acyl-sn-glycero-3-phosphoglycerol (n-C14:1) transporter via facilitated diffusion (periplasm), no gene assigned.
- 2-Acyl-sn-glycero-3-phosphoglycerol (n-C16:0) [periplasm] → 2-Acyl-sn-glycero-3-phosphoglycerol (n-C16:0) [cytosol]. 2-Acyl-sn-glycero-3-phosphoglycerol (n-C16:0) transporter via facilitated diffusion (periplasm), no gene assigned.
- 2-Acyl-sn-glycero-3-phosphoglycerol (n-C16:1) [periplasm] → 2-Acyl-sn-glycero-3-phosphoglycerol (n-C16:1) [cytosol]. 2-Acyl-sn-glycero-3-phosphoglycerol (n-C16:1) transporter via facilitated diffusion (periplasm), no gene assigned.
- 2-Acyl-sn-glycero-3-phosphoglycerol (n-C18:0) [periplasm] → 2-Acyl-sn-glycero-3-phosphoglycerol (n-C18:0) [cytosol]. 2-Acyl-sn-glycero-3-phosphoglycerol (n-C18:0) transporter via facilitated diffusion (periplasm), no gene assigned.
- 2-Acyl-sn-glycero-3-phosphoglycerol (n-C18:1) [periplasm] → 2-Acyl-sn-glycero-3-phosphoglycerol (n-C18:1) [cytosol]. 2-Acyl-sn-glycero-3-phosphoglycerol (n-C18:1) transporter via facilitated diffusion (periplasm), no gene assigned.
- H+ [periplasm] + 2-Dehydro-D-gluconate [periplasm] → H+ [cytosol] + 2-Dehydro-D-gluconate [cytosol]. 2DHGLCNkt tpp, no gene assigned.
- H+ [periplasm] + 4-Hydroxyphenylacetate [periplasm] → H+ [cytosol] + 4-Hydroxyphenylacetate [cytosol]. 4 hydroxyphenylacetate transport in via proton symport periplasm, encoded by NZ_CP027002_1_1375.
- H+ [periplasm] + 4-Hydroxy-L-threonine [periplasm] ⇌ 4-Hydroxy-L-threonine [cytosol] + H+ [cytosol]. 4-hydroxy-L-threonine transport, no gene assigned.
- 5-Dehydro-D-gluconate [periplasm] + H+ [periplasm] ⇌ 5-Dehydro-D-gluconate [cytosol] + H+ [cytosol]. 5-Dehydro-D-gluconate transport via proton symport, reversible (periplasm), no gene assigned.
- 5-Methylthio-D-ribose [cytosol] + H+ [cytosol] → 5-Methylthio-D-ribose [periplasm] + H+ [periplasm]. 5-Methylthio-D-ribose transport via proton symport (periplasm), no gene assigned.
- Phosphoenolpyruvate [cytosol] + N-Acetyl-D-glucosamine [periplasm] → N-Acetyl-D-glucosamine 6-phosphate [cytosol] + Pyruvate [cytosol]. N-Acetyl-D-glucosamine transport via PEP:Pyr PTS  (periplasm), encoded by NZ_CP027002_1_195 or (NZ_CP027002_1_195 and NZ_CP027002_1_196) or (NZ_CP027002_1_195 and NZ_CP027002_1_2115).
- Phosphoenolpyruvate [cytosol] + N-Acetyl-D-mannosamine [periplasm] → N-Acetyl-D-mannosamine 6-phosphate [cytosol] + Pyruvate [cytosol]. N-acetyl-D-mannosamine transport via PTS  (periplasm), encoded by (NZ_CP027002_1_1806 and NZ_CP027002_1_1807 and NZ_CP027002_1_195 and NZ_CP027002_1_196) or (NZ_CP027002_1_1806 and NZ_CP027002_1_1807 and NZ_CP027002_1_195 and NZ_CP027002_1_2547) or (NZ_CP027002_1_1806 and NZ_CP027002_1_1807 and NZ_CP027002_1_1808 and NZ_CP027002_1_195 and NZ_CP027002_1_196) or (NZ_CP027002_1_1806 and NZ_CP027002_1_1807 and NZ_CP027002_1_195 and NZ_CP027002_1_196 and NZ_CP027002_1_2547).
- Phosphoenolpyruvate [cytosol] + N-Acetylmuramate [periplasm] → N-acetylmuramate 6-phosphate [cytosol] + Pyruvate [cytosol]. N-acetylmuramate transport via PEP:Pyr PTS (periplasm), encoded by NZ_CP027002_1_195 and NZ_CP027002_1_196.
- O-Acetyl-L-serine [cytosol] → O-Acetyl-L-serine [periplasm]. O-Acetyl-L-serine export via facilitated transport, encoded by NZ_CP027002_1_2123.
- Adenine [periplasm] + H+ [periplasm] ⇌ Adenine [cytosol] + H+ [cytosol]. Adenine transport via proton symport (reversible) (periplasm), encoded by NZ_CP027002_1_573.
- Adenosine [periplasm] + H+ [periplasm] ⇌ Adenosine [cytosol] + H+ [cytosol]. Adenosine transport in via proton symport (periplasm), no gene assigned.
- ATP [cytosol] + H2O [cytosol] + L-Alanine [periplasm] → ADP [cytosol] + L-Alanine [cytosol] + H+ [cytosol] + Phosphate [cytosol]. L-alanine transport via ABC system (periplasm), encoded by NZ_CP027002_1_3435.
- ATP [cytosol] + H2O [cytosol] + D-Alanyl-D-alanine [periplasm] → ADP [cytosol] + D-Alanyl-D-alanine [cytosol] + H+ [cytosol] + Phosphate [cytosol]. D-alanyl-D-alanine (DalaDala) transport via ABC system (periplasm), encoded by NZ_CP027002_1_1233 or (NZ_CP027002_1_1232 and NZ_CP027002_1_1233).
- ATP [cytosol] + H2O [cytosol] + D-Allose [periplasm] → ADP [cytosol] + D-Allose [cytosol] + H+ [cytosol] + Phosphate [cytosol]. D-allose transport via ABC system (periplasm), encoded by NZ_CP027002_1_2001 or NZ_CP027002_1_2953 or (NZ_CP027002_1_2001 and NZ_CP027002_1_2953) or (NZ_CP027002_1_2001 and NZ_CP027002_1_2954).
- Phosphoenolpyruvate [cytosol] + Arbutin [periplasm] → Arbutin 6-phosphate [cytosol] + Pyruvate [cytosol]. Arbutin transport via PEP:Pyr PTS (periplasm), encoded by (NZ_CP027002_1_195 and NZ_CP027002_1_196) or (NZ_CP027002_1_1556 and NZ_CP027002_1_195 and NZ_CP027002_1_196) or (NZ_CP027002_1_195 and NZ_CP027002_1_196 and NZ_CP027002_1_2823).
- Phosphoenolpyruvate [cytosol] + L-Ascorbate [periplasm] → L-ascorbate-6-phosphate [cytosol] + Pyruvate [cytosol]. L-ascorbate transport via PEP:Pyr PTS (periplasm), encoded by (NZ_CP027002_1_1521 and NZ_CP027002_1_195 and NZ_CP027002_1_196) or (NZ_CP027002_1_1522 and NZ_CP027002_1_195 and NZ_CP027002_1_196) or (NZ_CP027002_1_1521 and NZ_CP027002_1_1522 and NZ_CP027002_1_195 and NZ_CP027002_1_196).
- L-Asparagine [periplasm] + H+ [periplasm] ⇌ L-Asparagine [cytosol] + H+ [cytosol]. L-asparagine reversible transport via proton symport (periplasm), no gene assigned.
- Arsenite [cytosol] + Sodium [periplasm] → Sodium [cytosol] + Arsenite [periplasm]. Arsenite transporter via sodium antiport (periplasm), no gene assigned.
- Arsenite [cytosol] + ATP [cytosol] + H2O [cytosol] → ADP [cytosol] + H+ [cytosol] + Phosphate [cytosol] + Arsenite [periplasm]. Arsenite efflux via ATP hydrolysis (periplasm) (EC 3.6.3.16), no gene assigned.
- ATP [cytosol] + H2O [cytosol] + L-Aspartate [periplasm] → ADP [cytosol] + L-Aspartate [cytosol] + H+ [cytosol] + Phosphate [cytosol]. L-aspartate transport via ABC system (periplasm) (EC 3.6.3.21), encoded by NZ_CP027002_1_2870 or NZ_CP027002_1_898.
- L-Aspartate [periplasm] + H+ [periplasm] → L-Aspartate [cytosol] + H+ [cytosol]. L-aspartate transport in via proton symport (periplasm), encoded by NZ_CP027002_1_2420.
- ATP [cytosol] + H2O [cytosol] + Bicarbonate [periplasm] → ADP [cytosol] + H+ [cytosol] + Bicarbonate [cytosol] + Phosphate [cytosol]. Bicarbonate transport via ABC system (periplasm), encoded by NZ_CP027002_1_1141.
- H+ [periplasm] + Butanol [periplasm] ⇌ H+ [cytosol] + Butanol [cytosol]. Butanol transport via proton symport (periplasm), no gene assigned.
- Butyrate (n-C4:0) [periplasm] + H+ [periplasm] ⇌ Butyrate (n-C4:0) [cytosol] + H+ [cytosol]. Butyrate transport via proton symport, reversible (periplasm), no gene assigned.
- Phosphoenolpyruvate [cytosol] + Cellobiose [extracellular space] → Pyruvate [cytosol] + 6pgg c [cytosol]. Cellobiose transport via PEPPyr PTS, encoded by NZ_CP027002_1_195 and NZ_CP027002_1_196.
- ATP [cytosol] + H2O [cytosol] + Cys-Gly [periplasm] → ADP [cytosol] + Cys-Gly [cytosol] + H+ [cytosol] + Phosphate [cytosol]. L-Cysteinylglycine (Cys-Gly) transport via ABC system (periplasm), encoded by NZ_CP027002_1_1233 or (NZ_CP027002_1_1232 and NZ_CP027002_1_1233).
- ATP [cytosol] + H2O [cytosol] + Choline [periplasm] → ADP [cytosol] + Choline [cytosol] + H+ [cytosol] + Phosphate [cytosol]. Choline transport via ABC system (periplasm), encoded by NZ_CP027002_1_2870 or NZ_CP027002_1_344.
- Phosphoenolpyruvate [cytosol] + N,N'-diacetylchitobiose [periplasm] → Diacetylchitobiose-6-phosphate [cytosol] + Pyruvate [cytosol]. Chitobiose transport via PEP:Pyr PTS (periplasm), encoded by NZ_CP027002_1_196.
- CO2 [periplasm] ⇌ CO2 [cytosol]. CO2 transporter via diffusion (periplasm), spontaneous (no gene).
- Carbon monoxide [periplasm] ⇌ Carbon monoxide [cytosol]. Co transport via diffusion (periplasm to cytosol), no gene assigned.
- P-Cresol [cytosol] + H+ [periplasm] → H+ [cytosol] + P-Cresol [periplasm]. P-cresol transport out via proton antiport (periplasm), no gene assigned.
- ATP [cytosol] + H2O [cytosol] + L-Carnitine [periplasm] → ADP [cytosol] + L-Carnitine [cytosol] + H+ [cytosol] + Phosphate [cytosol]. L-carnitine transport via ABC system (periplasm), encoded by NZ_CP027002_1_344 or NZ_CP027002_1_971.
- L-Carnitine [periplasm] + H+ [periplasm] ⇌ L-Carnitine [cytosol] + H+ [cytosol]. L-carnitine outward transport (H+ antiport), no gene assigned.
- Gamma-butyrobetaine [cytosol] + L-Carnitine [periplasm] → L-Carnitine [cytosol] + Gamma-butyrobetaine [periplasm]. Carnitine/butyrobetaine antiporter (periplasm), no gene assigned.
- ATP [cytosol] + H2O [cytosol] + Cu2+ [periplasm] → ADP [cytosol] + Cu2+ [cytosol] + H+ [cytosol] + Phosphate [cytosol]. Copper transport via ABC system (periplasm) (EC 3.6.3.4), encoded by NZ_CP027002_1_1164 and NZ_CP027002_1_1165 and NZ_CP027002_1_1166.
- D-Alanine [periplasm] + H+ [periplasm] → D-Alanine [cytosol] + H+ [cytosol]. D-alanine transport in via proton symport (periplasm), no gene assigned.
- Deoxycytidine [periplasm] + H+ [periplasm] → Deoxycytidine [cytosol] + H+ [cytosol]. Deoxycytidine transport in via proton symport (periplasm), no gene assigned.
- ATP [cytosol] + H2O [cytosol] + Ethanesulfonate [periplasm] → ADP [cytosol] + Ethanesulfonate [cytosol] + H+ [cytosol] + Phosphate [cytosol]. Ethanesulfonate transport via ABC system (periplasm), encoded by NZ_CP027002_1_1141 or NZ_CP027002_1_898.
- GTP [cytosol] + H2O [cytosol] + Fe2+ [periplasm] → Fe2+ [cytosol] + GDP [cytosol] + H+ [cytosol] + Phosphate [cytosol]. Iron (II) transport via ABC system (GTP) (periplasm), encoded by NZ_CP027002_1_2902.
- GTP [cytosol] + H2O [cytosol] + Fe3+ [periplasm] → Fe3+ [cytosol] + GDP [cytosol] + H+ [cytosol] + Phosphate [cytosol]. Iron (III) transport via ABC system (GTP) (periplasm), encoded by NZ_CP027002_1_2902.
- Formate [cytosol] → Formate [periplasm]. Formate transport via diffusion (cytoplasm to periplasm), no gene assigned.
- Fructoselysine [periplasm] + H+ [periplasm] → Fructoselysine [cytosol] + H+ [cytosol]. Fructoselysine transport via proton symport (periplasm), encoded by NZ_CP027002_1_1373.
- Phosphoenolpyruvate [cytosol] + D-Fructose [periplasm] → D-Fructose 6-phosphate [cytosol] + Pyruvate [cytosol]. Fructose transport via PEP:Pyr PTS (f6p generating) (periplasm), encoded by (NZ_CP027002_1_1806 and NZ_CP027002_1_1807 and NZ_CP027002_1_195 and NZ_CP027002_1_196) or (NZ_CP027002_1_1806 and NZ_CP027002_1_1807 and NZ_CP027002_1_195 and NZ_CP027002_1_2547) or (NZ_CP027002_1_1806 and NZ_CP027002_1_1807 and NZ_CP027002_1_1808 and NZ_CP027002_1_195 and NZ_CP027002_1_196) or (NZ_CP027002_1_1806 and NZ_CP027002_1_1807 and NZ_CP027002_1_195 and NZ_CP027002_1_196 and NZ_CP027002_1_2547).
- Phosphoenolpyruvate [cytosol] + D-Fructose [periplasm] → D-Fructose 1-phosphate [cytosol] + Pyruvate [cytosol]. D-fructose transport via PEP:Pyr PTS (periplasm), encoded by NZ_CP027002_1_195 or (NZ_CP027002_1_195 and NZ_CP027002_1_196).
- D-Fructuronate [periplasm] + H+ [periplasm] ⇌ D-Fructuronate [cytosol] + H+ [cytosol]. D-fructuronate transport via proton symport, reversible (periplasm), no gene assigned.
- L-Fucose [periplasm] + H+ [periplasm] ⇌ L-Fucose [cytosol] + H+ [cytosol]. L-fucose transport via proton symport (periplasm), no gene assigned.
- ATP [cytosol] + H2O [cytosol] + Sn-Glycero-3-phosphocholine [periplasm] → ADP [cytosol] + Sn-Glycero-3-phosphocholine [cytosol] + H+ [cytosol] + Phosphate [cytosol]. Sn-glycerol-3-phosphocholine transport via ABC system (periplasm), encoded by NZ_CP027002_1_1666 or NZ_CP027002_1_2052 or NZ_CP027002_1_2313 or NZ_CP027002_1_2323 or (NZ_CP027002_1_2052 and NZ_CP027002_1_2313) or (NZ_CP027002_1_2052 and NZ_CP027002_1_3298) or (NZ_CP027002_1_2052 and NZ_CP027002_1_2313 and NZ_CP027002_1_3298).
- ATP [cytosol] + H2O [cytosol] + Sn-Glycero-3-phosphoethanolamine [periplasm] → ADP [cytosol] + Sn-Glycero-3-phosphoethanolamine [cytosol] + H+ [cytosol] + Phosphate [cytosol]. Sn-glycerol-3-phosphoethanolamine transport via ABC system (periplasm), encoded by NZ_CP027002_1_1666 or NZ_CP027002_1_2052 or NZ_CP027002_1_2313 or NZ_CP027002_1_2323 or (NZ_CP027002_1_2052 and NZ_CP027002_1_2313) or (NZ_CP027002_1_2052 and NZ_CP027002_1_3298) or (NZ_CP027002_1_2052 and NZ_CP027002_1_2313 and NZ_CP027002_1_3298).
- ATP [cytosol] + H2O [cytosol] + Glycerophosphoglycerol [periplasm] → ADP [cytosol] + Glycerophosphoglycerol [cytosol] + H+ [cytosol] + Phosphate [cytosol]. Sn-glycerol-3-phosphoglycerol transport via ABC system (periplasm), encoded by NZ_CP027002_1_1666 or NZ_CP027002_1_2052 or NZ_CP027002_1_2313 or NZ_CP027002_1_2323 or (NZ_CP027002_1_2052 and NZ_CP027002_1_2313) or (NZ_CP027002_1_2052 and NZ_CP027002_1_3298) or (NZ_CP027002_1_2052 and NZ_CP027002_1_2313 and NZ_CP027002_1_3298).
- ATP [cytosol] + H2O [cytosol] + Sn-Glycero-3-phospho-1-inositol [periplasm] → ADP [cytosol] + Sn-Glycero-3-phospho-1-inositol [cytosol] + H+ [cytosol] + Phosphate [cytosol]. Sn-glycerol-3-phosphoethanolamine transport via ABC system (periplasm), encoded by NZ_CP027002_1_1666 or NZ_CP027002_1_2052 or NZ_CP027002_1_2313 or NZ_CP027002_1_2323 or (NZ_CP027002_1_2052 and NZ_CP027002_1_2313) or (NZ_CP027002_1_2052 and NZ_CP027002_1_3298) or (NZ_CP027002_1_2052 and NZ_CP027002_1_2313 and NZ_CP027002_1_3298).
- ATP [cytosol] + H2O [cytosol] + Glycerophosphoserine [periplasm] → ADP [cytosol] + Glycerophosphoserine [cytosol] + H+ [cytosol] + Phosphate [cytosol]. Sn-glycerol-3-phosphoserine transport via ABC system (periplasm), encoded by NZ_CP027002_1_1666 or NZ_CP027002_1_2052 or NZ_CP027002_1_2313 or NZ_CP027002_1_2323 or (NZ_CP027002_1_2052 and NZ_CP027002_1_2313) or (NZ_CP027002_1_2052 and NZ_CP027002_1_3298) or (NZ_CP027002_1_2052 and NZ_CP027002_1_2313 and NZ_CP027002_1_3298).
- ATP [cytosol] + H2O [cytosol] + D-Galactose [periplasm] → ADP [cytosol] + D-Galactose [cytosol] + H+ [cytosol] + Phosphate [cytosol]. D-galactose transport via ABC system (periplasm) (EC 3.6.3.17), encoded by NZ_CP027002_1_1532 or NZ_CP027002_1_2978 or NZ_CP027002_1_917 or (NZ_CP027002_1_1532 and NZ_CP027002_1_2978).
- L-Galactonate [periplasm] + H+ [periplasm] → L-Galactonate [cytosol] + H+ [cytosol]. L-galactonate transport via proton symport (periplasm), no gene assigned.
- Phosphoenolpyruvate [cytosol] + Galactitol [periplasm] → Galactitol 1-phosphate [cytosol] + Pyruvate [cytosol]. Galactitol transport via PEP:Pyr PTS (periplasm), encoded by NZ_CP027002_1_195 and NZ_CP027002_1_196.
- Phosphoenolpyruvate [cytosol] + D-Glucosamine [periplasm] → D-Glucosamine 6-phosphate [cytosol] + Pyruvate [cytosol]. D-glucosamine transport via PEP:Pyr PTS (periplasm), encoded by (NZ_CP027002_1_1806 and NZ_CP027002_1_1807 and NZ_CP027002_1_195 and NZ_CP027002_1_196) or (NZ_CP027002_1_1806 and NZ_CP027002_1_1807 and NZ_CP027002_1_195 and NZ_CP027002_1_2547) or (NZ_CP027002_1_1806 and NZ_CP027002_1_1807 and NZ_CP027002_1_1808 and NZ_CP027002_1_195 and NZ_CP027002_1_196) or (NZ_CP027002_1_1806 and NZ_CP027002_1_1807 and NZ_CP027002_1_195 and NZ_CP027002_1_196 and NZ_CP027002_1_2547).
- ATP [cytosol] + H2O [cytosol] + D-Glucose [periplasm] → ADP [cytosol] + D-Glucose [cytosol] + H+ [cytosol] + Phosphate [cytosol]. D-glucose transport via ABC system (periplasm) (EC 3.6.3.17), encoded by NZ_CP027002_1_2978 or NZ_CP027002_1_917 or (NZ_CP027002_1_1532 and NZ_CP027002_1_2978) or (NZ_CP027002_1_2050 and NZ_CP027002_1_2052).
- D-Gluconate [periplasm] + H+ [periplasm] ⇌ D-Gluconate [cytosol] + H+ [cytosol]. D-gluconate transport via proton symport, reversible (periplasm), encoded by NZ_CP027002_1_649 or NZ_CP027002_1_931.
- Phosphoenolpyruvate [cytosol] + D-Glucose [periplasm] → D-Glucose 6-phosphate [cytosol] + Pyruvate [cytosol]. D-glucose transport via PEP:Pyr PTS (periplasm), encoded by NZ_CP027002_1_195 or (NZ_CP027002_1_195 and NZ_CP027002_1_196) or (NZ_CP027002_1_1806 and NZ_CP027002_1_1807 and NZ_CP027002_1_195 and NZ_CP027002_1_196) or (NZ_CP027002_1_1806 and NZ_CP027002_1_1807 and NZ_CP027002_1_195 and NZ_CP027002_1_2547) or (NZ_CP027002_1_1806 and NZ_CP027002_1_1807 and NZ_CP027002_1_1808 and NZ_CP027002_1_195 and NZ_CP027002_1_196) or (NZ_CP027002_1_1806 and NZ_CP027002_1_1807 and NZ_CP027002_1_195 and NZ_CP027002_1_196 and NZ_CP027002_1_2547).
- D-Glucuronate [periplasm] + H+ [periplasm] ⇌ D-Glucuronate [cytosol] + H+ [cytosol]. D-glucuronate transport via proton symport, reversible (periplasm), no gene assigned.
- ATP [cytosol] + H2O [cytosol] + L-Glutamine [periplasm] → ADP [cytosol] + L-Glutamine [cytosol] + H+ [cytosol] + Phosphate [cytosol]. L-glutamine transport via ABC system (periplasm) (EC 3.6.3.21), encoded by NZ_CP027002_1_3435 or NZ_CP027002_1_798.
- ATP [cytosol] + H2O [cytosol] + L-Glutamate [periplasm] → ADP [cytosol] + L-Glutamate [cytosol] + H+ [cytosol] + Phosphate [cytosol]. L-glutamate transport via ABC system (periplasm) (EC 3.6.3.21), encoded by NZ_CP027002_1_2870 or NZ_CP027002_1_898.
- L-Glutamate [periplasm] + H+ [periplasm] ⇌ L-Glutamate [cytosol] + H+ [cytosol]. L-glutamate transport via proton symport, reversible (periplasm), encoded by NZ_CP027002_1_2420.
- ATP [cytosol] + H2O [cytosol] + Glycine betaine [periplasm] → ADP [cytosol] + Glycine betaine [cytosol] + H+ [cytosol] + Phosphate [cytosol]. Glycine betaine transport via ABC system (periplasm), encoded by NZ_CP027002_1_2870 or NZ_CP027002_1_344.
- ATP [cytosol] + H2O [cytosol] + Glycerol 2-phosphate [periplasm] → ADP [cytosol] + Glycerol 2-phosphate [cytosol] + H+ [cytosol] + Phosphate [cytosol]. Sn-Glycerol 2-phosphate transport via ABC system (periplasm), encoded by NZ_CP027002_1_2052 or NZ_CP027002_1_2313 or (NZ_CP027002_1_2052 and NZ_CP027002_1_2313) or (NZ_CP027002_1_2052 and NZ_CP027002_1_3298) or (NZ_CP027002_1_2052 and NZ_CP027002_1_2313 and NZ_CP027002_1_3298).
- ATP [cytosol] + H2O [cytosol] + Glycerol 3-phosphate [periplasm] → ADP [cytosol] + Glycerol 3-phosphate [cytosol] + H+ [cytosol] + Phosphate [cytosol]. Sn-Glycerol 3-phosphate transport via ABC system (periplasm) (EC 3.6.3.20), encoded by NZ_CP027002_1_1666 or NZ_CP027002_1_2052 or NZ_CP027002_1_2313 or NZ_CP027002_1_2323 or (NZ_CP027002_1_2052 and NZ_CP027002_1_2313) or (NZ_CP027002_1_2052 and NZ_CP027002_1_3298) or (NZ_CP027002_1_2052 and NZ_CP027002_1_2313 and NZ_CP027002_1_3298).
- Glycerol [cytosol] ⇌ Glycerol [periplasm]. Glycerol transport via channel (periplasm), spontaneous (no gene).
- H2O [periplasm] ⇌ H2O [cytosol]. H2O transport via diffusion (periplasm), spontaneous (no gene).
- Hydrogen sulfide [cytosol] → Hydrogen sulfide [periplasm]. H2s transport (periplasm), spontaneous (no gene).
- ATP [cytosol] + H2O [cytosol] + L-Histidine [periplasm] → ADP [cytosol] + H+ [cytosol] + L-Histidine [cytosol] + Phosphate [cytosol]. L-histidine transport via ABC system (periplasm) (EC 3.6.3.21), encoded by NZ_CP027002_1_2870 or NZ_CP027002_1_3435 or NZ_CP027002_1_971.
- H+ [periplasm] + L-Histidine [periplasm] ⇌ H+ [cytosol] + L-Histidine [cytosol]. L-histidine reversible transport via proton symport (periplasm), no gene assigned.
- H+ [periplasm] + L-Idonate [periplasm] ⇌ H+ [cytosol] + L-Idonate [cytosol]. L-idonate transport via proton symport, reversible (periplasm) (EC 3.6.3), no gene assigned.
- ATP [cytosol] + H2O [cytosol] + L-Isoleucine [periplasm] → ADP [cytosol] + H+ [cytosol] + L-Isoleucine [cytosol] + Phosphate [cytosol]. L-isoleucine transport via ABC system (periplasm), encoded by NZ_CP027002_1_1388 or NZ_CP027002_1_2001 or NZ_CP027002_1_2870.
- H+ [periplasm] + L-Isoleucine [periplasm] ⇌ H+ [cytosol] + L-Isoleucine [cytosol]. L-isoleucine reversible transport via proton symport (periplasm), no gene assigned.
- ATP [cytosol] + H2O [cytosol] + KDO(2)-lipid IV(A) [cytosol] → ADP [cytosol] + H+ [cytosol] + Phosphate [cytosol] + KDO(2)-lipid IV(A) [periplasm]. KDO(2)-lipid IV A transport via ABC system (periplasm), encoded by NZ_CP027002_1_1158.
- L-alanine-D-glutamate [periplasm] + H+ [periplasm] → L-alanine-D-glutamate [cytosol] + H+ [cytosol]. L-alanyl-D-glutamate transport in via proton symport (periplasm), no gene assigned.
- L-alanine-L-glutamate [periplasm] + H+ [periplasm] → L-alanine-L-glutamate [cytosol] + H+ [cytosol]. L-alanyl-L-glutamate transport in via proton symport (periplasm), no gene assigned.
- Lactose [cytosol] + H+ [periplasm] → H+ [cytosol] + Lactose [periplasm]. Lactose transport via proton aniport (periplasm), no gene assigned.
- ATP [cytosol] + H2O [cytosol] + L-Leucine [periplasm] → ADP [cytosol] + H+ [cytosol] + L-Leucine [cytosol] + Phosphate [cytosol]. L-leucine transport via ABC system (periplasm), encoded by NZ_CP027002_1_1388 or NZ_CP027002_1_2001 or NZ_CP027002_1_2870 or NZ_CP027002_1_3435.
- H+ [periplasm] + L-Leucine [periplasm] ⇌ H+ [cytosol] + L-Leucine [cytosol]. L-leucine reversible transport via proton symport (periplasm), no gene assigned.
- H+ [periplasm] + L-Lyxose [periplasm] → H+ [cytosol] + L-Lyxose [cytosol]. L-Lyxose transport via proton symport (periplasm), no gene assigned.